# De Novo Triacylglycerol Biosynthesis TG(22:0/22:5(4Z,7Z,10Z,13Z,16Z)/20:3(5Z,8Z,11Z)) (SMP0169755)

Organism: Rattus norvegicus
Category: Metabolite Pathway / Metabolic
Propagated by homology from SMP0019925

## Summary
A triglyceride (TG, triacylglycerol, TAG, or triacylglyceride) is an ester derived from glycerol and three fatty acids. Triglycerides are the main constituents of body fat in humans and other animals, as well as vegetable fat. They are also present in the blood to enable the bidirectional transference of adipose fat and blood glucose from the liver, and are a major component of human skin oils. (Wikipedia) De novo biosynthesis of triglycerides is also known as the phosphatidic acid pathway, and it is mainly associated with the liver and adipose tissue. All membrane-localized enzymes are coloured dark green in the image. First, dihydroxyacetone phosphate (or glycerone phosphate) from glycolysis is used by the cytosolic enzyme glycerol-3-phosphate dehydrogenase [NAD(+)] to synthesize sn-glycerol 3-phosphate. Second, the mitochondrial outer membrane enzyme glycerol-3-phosphate acyltransferase esterifies an acyl-group to the sn-1 position of sn-glycerol 3-phosphate to form 1-acyl-sn-glycerol 3-phosphate (lysophosphatidic acid or LPA). The next three steps are localized to the endoplasmic reticulum membrane. The enzyme 1-acyl-sn-glycerol-3-phosphate acyltransferase converts LPA into phosphatidic acid (1,2-diacyl-sn-glycerol 3-phosphate) by esterifying an acyl-group to the sn-2 position of the glycerol backbone. Next, magnesium-dependent phosphatidate phosphatase catalyzes the conversion of phosphatidic acid into diacylglycerol. Last, the enzyme diacylglycerol O-acyltransferase synthesizes triacylglycerol from diacylglycerol and a fatty acyl-CoA.

## Proteins
Glycerol-3-phosphate dehydrogenase [NAD(+)], cytoplasmic (Gpd1, Q5I0F4)

## Metabolites
Coenzyme A; DG(22:0/22:5(4Z,7Z,10Z,13Z,16Z)/0:0); Dihydroxyacetone phosphate; Docosanoyl-CoA; Glycerol 3-phosphate; Hydrogen Ion; LysoPA(22:0/0:0); Meadoyl-CoA; NAD; NADH; Osbondoyl-CoA; PA(22:0/22:5(4Z,7Z,10Z,13Z,16Z)); Phosphate; TG(22:0/22:5(4Z,7Z,10Z,13Z,16Z)/20:3(5Z,8Z,11Z)); Water

## Reactions among these elements
1. Dihydroxyacetone phosphate + NADH => Glycerol 3-phosphate + NAD; catalysed by Glycerol-3-phosphate dehydrogenase [NAD(+)], cytoplasmic
2. Docosanoyl-CoA + Glycerol 3-phosphate => Coenzyme A + LysoPA(22:0/0:0); catalysed by Glycerol-3-phosphate acyltransferase (Gpat2)
3. LysoPA(22:0/0:0) + Osbondoyl-CoA => Coenzyme A + PA(22:0/22:5(4Z,7Z,10Z,13Z,16Z)); catalysed by 1-Acyl-sn-glycerol-3-phosphate acyltransferase
4. PA(22:0/22:5(4Z,7Z,10Z,13Z,16Z)) + Water => DG(22:0/22:5(4Z,7Z,10Z,13Z,16Z)/0:0) + Phosphate; catalysed by Phosphatidate phosphatase
5. DG(22:0/22:5(4Z,7Z,10Z,13Z,16Z)/0:0) + Meadoyl-CoA => TG(22:0/22:5(4Z,7Z,10Z,13Z,16Z)/20:3(5Z,8Z,11Z)) + Coenzyme A; catalysed by Diacylglycerol O-acyltransferase

## References
PMID 15057822, PMID 22673903